Alanine and Aspartate Metabolism in Dorea longicatena DSM 13814
Subsystem of Dorea longicatena DSM 13814 (cgj-tang/MAMBO_MCMC_run), a genome-scale metabolic model of Dorea longicatena DSM 13814. It holds 9 reactions and 12 genes.
The model file names no subsystems; reactions are grouped by the subsystem or pathway that their identifiers have in BiGG, VMH, KEGG or MetaCyc, so a group may be only a fragment of its pathway.

1. Alanine dehydrogenase (EC 1.4.1.1) (ALAD_R)
   L-alanine + H2O + NAD+ <-> H+ + NADH + Ammonium + pyruvate  (cytosol)
   Genes: 0000000.0.peg.1678 [g79]

2. alanine racemase (ALAR), EC 5.1.1.1
   L-alanine <-> D-alanine  (cytosol)
   Genes: 411462.6.peg.575 [g80]

3. D-alanine--D-alanine ligase (EC 6.3.2.4) (ALAALA)
   2 D-alanine + ATP -> ADP + D-Alanyl-D-alanine + H+ + phosphate  (cytosol)
   Genes: 0000000.0.peg.818 [g72]

4. argininosuccinate synthase, reversible (ARGSSr), EC 6.3.4.5
   L-aspartate(1-) + ATP + L-citrulline <-> AMP + N(omega)-(L-Arginino)succinate + H+ + Diphosphate  (cytosol)
   Genes: 411462.6.peg.2737 [g107]

5. asparagine synthetase (ASNS2), EC 6.3.1.1
   L-aspartate(1-) + ATP + Ammonium -> AMP + L-asparagine + H+ + Diphosphate  (cytosol)
   Genes: 411462.6.peg.404 [g109]

6. L-Asparagine amidohydrolase Alanine and aspartate metabolism / Cyanoamino acid metabolism / Nitrogen metabolism EC:3.5.1.1 EC:3.5.1.38 (r0127)
   L-asparagine + H2O -> L-aspartate(1-) + Ammonium  (cytosol)
   Genes: 411462.6.peg.2666 [g718]

7. L-aspartate oxidase (ASPO1), EC 1.4.3.16
   L-aspartate(1-) + H2O + O2 -> Hydrogen peroxide + Ammonium + Oxaloacetate  (cytosol)
   Genes: 0000000.0.peg.266 [g114]

8. aspartate transaminase (ASPTA), EC 2.6.1.1
   2-Oxoglutarate + L-aspartate(1-) <-> L-glutamate(1-) + Oxaloacetate  (cytosol)
   Genes: 411462.6.peg.2197 [g116] or 411462.6.peg.2513 [g117] or 411462.6.peg.2709 [g118]

9. L-aspartase (ASPT), EC 4.3.1.1
   L-aspartate(1-) -> Fumarate + Ammonium  (cytosol)
   Genes: 411462.6.peg.180 [g112] or 411462.6.peg.471 [g113]